Cardiolipin Biosynthesis CL(16:0/16:0/i-17:0/24:0) (SMP0664056)

Organism: Rattus norvegicus
Category: Metabolite Pathway / Metabolic
Propagated by homology from SMP0223541

Description:
Cardiolipin (CL) is an important component of the inner mitochondrial membrane where it constitutes about 20% of the total lipid composition. It is essential for the optimal function of numerous enzymes that are involved in mitochondrial energy metabolism (Wikipedia). Cardiolipin biosynthesis occurs mainly in the mitochondria, but there also exists an alternative synthesis route for CDP-diacylglycerol that takes place in the endoplasmic reticulum. This second route may supplement this pathway. All membrane-localized enzymes are coloured dark green in the image. First, dihydroxyacetone phosphate (or glycerone phosphate) from glycolysis is used by the cytosolic enzyme glycerol-3-phosphate dehydrogenase [NAD(+)] to synthesize sn-glycerol 3-phosphate. Second, the mitochondrial outer membrane enzyme glycerol-3-phosphate acyltransferase esterifies an acyl-group to the sn-1 position of sn-glycerol 3-phosphate to form 1-acyl-sn-glycerol 3-phosphate (lysophosphatidic acid or LPA). Third, the enzyme 1-acyl-sn-glycerol-3-phosphate acyltransferase converts LPA into phosphatidic acid (PA or 1,2-diacyl-sn-glycerol 3-phosphate) by esterifying an acyl-group to the sn-2 position of the glycerol backbone. PA is then transferred to the inner mitochondrial membrane to continue cardiolipin synthesis. Fourth, magnesium-dependent phosphatidate cytidylyltransferase catalyzes the conversion of PA into CDP-diacylglycerol. Fifth, CDP-diacylglycerol--glycerol-3-phosphate 3-phosphatidyltransferase synthesizes phosphatidylglycerophosphate (PGP). Sixth, phosphatidylglycerophosphatase and protein-tyrosine phosphatase dephosphorylates PGP to form phosphatidylglycerol (PG). Last, cardiolipin synthase catalyzes the synthesis of cardiolipin by transferring a phosphatidyl group from a second CDP-diacylglycerol to PG. It requires a divalent metal cation cofactor.

References:
PMID 15057822, PMID 22673903, PMID 15489334, PMID 15632090